# Glycerolipid metabolism - Chryseobacterium sp. C-71
KEGG pathway ctur00561
Organism: Chryseobacterium sp. C-71 (Prokaryotes > Bacteria > Bacteroidota > Chryseobacterium)
Projected from a reference pathway through KEGG orthologs, so not all of it need apply to this organism.
Class: Metabolism > Lipid metabolism

Reactions:
* 1-Acyl-sn-glycerol 3-phosphate => Phosphatidate. Phosphatidate + CoA <=> 1-Acyl-sn-glycerol 3-phosphate + Acyl-CoA (R02241, EC 2.3.1.51). Catalysed by 1-acyl-sn-glycerol-3-phosphate acyltransferase: LNP04_14355.
* D-Glyceraldehyde <=> D-Glycerate. D-Glyceraldehyde + NAD+ + H2O <=> D-Glycerate + NADH + H+ (R01752, EC 1.2.1.3). Catalysed by aldehyde dehydrogenase (NAD+): LNP04_03220, LNP04_05540.
* Glycerol <=> D-Glyceraldehyde. Glycerol + NADP+ <=> D-Glyceraldehyde + NADPH + H+ (R01041, EC 1.1.1.2). Catalysed by alcohol dehydrogenase (NADP+): LNP04_08140.
